AGORA2 Streptococcus pneumoniae TCH8431 19A: Glutathione metabolism
Organism: Streptococcus pneumoniae TCH8431 19A
5 reactions and 3 genes.

- L-cysteinylglycine + Water -> L-cysteine + Glycine in the cytosol. Alanyl Aminopeptidase (Cys-Gly) (EC 3.4.11.1, 3.4.11.2, 3.4.11.23, 3.4.13.-, 3.4.13.18), encoded by HMPREF0837_RS06695 or HMPREF0837_RS02470. Rhea 28786; KEGG R00899; MetaNetX MNXR95828.
- ATP + L-cysteine + L-glutamate -> ADP + gamma-L-Glutamyl-L-cysteine + proton + hydrogenphosphate in the cytosol. Gamma-Glutamylcysteine Synthetase (EC 6.3.2.2), no gene assigned. Rhea 13288; KEGG R00894; MetaNetX MNXR100074.
- ATP + gamma-L-Glutamyl-L-cysteine + Glycine -> ADP + Reduced glutathione + proton + hydrogenphosphate in the cytosol. Glutathione Synthetase (EC 6.3.2.3), no gene assigned. Rhea 13560; KEGG R00497; MetaNetX MNXR100450.
- 2 Reduced glutathione + Nicotinamide adenine dinucleotide phosphate <-> Oxidized glutathione + proton + Nicotinamide adenine dinucleotide phosphate - reduced in the cytosol. glutathione disulfide reductase (EC 1.8.1.7), encoded by HMPREF0837_RS08185. MetaNetX MNXR2826.
- L-cysteinylglycine + L-glutamate -> Reduced glutathione + Water in the cytosol. Gamma-glutamyltransferase (EC 2.3.2.2), no gene assigned. MetaNetX MNXR31648.